Aromatic Compound degradation in an organism or community that the file does not name
Subsystem of P3_B5 (Mvgnu/glyclact), a genome-scale metabolic model of an organism or community that the file does not name. It holds 9 reactions and 2 genes.
The model file names no subsystems; reactions are grouped by the subsystem or pathway that their identifiers have in BiGG, VMH, KEGG or MetaCyc, so a group may be only a fragment of its pathway.

reaction | equation | compartment | EC | gene rule | PMID
BZALDH: Benzyl alcohol dehydrogenase | Benzyl alcohol + NAD+ ⇌ Benzaldehyde + H+ + NADH | cytosol | 1.1.1.1, 1.1.1.21, 1.1.1.90 | - | -
BZDH: Benzaldehyde dehydrogenase | Benzaldehyde + H2O + NAD+ ⇌ Benzoate + 2 H+ + NADH | cytosol | 1.2.1.28, 1.2.1.29 | LMKPPEFF_01506 | -
BZSS: Benzylsuccinate synthase | Fumarate + Toluene ⇌ Benzylsuccinate | cytosol | 4.1.99.11 | - | -
BZSCT: Benzylsuccinate CoA-transferase | Benzylsuccinate + Succinyl-CoA ⇌ Benzylsuccinyl-CoA + Succinate | cytosol | 2.8.3.15 | - | -
BZSCD: Benzylsuccinyl-CoA dehydrogenase | Benzylsuccinyl-CoA + FAD ⇌ FADH2 + E-Phenylitaconyl-CoA | cytosol | - | - | -
PICH: Phenylitaconyl-CoA hydratase | H2O + E-Phenylitaconyl-CoA ⇌ (Hydroxymethylphenyl)succinyl-CoA | cytosol | 4.2.1.- | - | -
HMPSCD: 2-[hydroxy(phenyl)methyl]-succinyl-CoA dehydrogenase | (Hydroxymethylphenyl)succinyl-CoA + NAD+ ⇌ H+ + NADH + O-Succinylbenzoyl-CoA | cytosol | - | LMKPPEFF_04018 | -
PCMEH3pp: P-cresol methylhydroxylase / 4-hydroxybenzyl alcohol dehydrogenase(membrane bound, enzyme) | 4-Hydroxy-benzyl alcohol [periplasm] + Menaquinone 8 [cytosol] → 4-Hydroxybenzaldehyde [periplasm] + Menaquinol 8 [cytosol] | several | - | - | -
VNDH_2: 4-hydroxybenzaldehyde dehydrogenase | 4-Hydroxybenzaldehyde + H2O + NAD+ ⇌ 4-Hydroxybenzoate + 2 H+ + NADH | cytosol | 1.2.1.28, 1.2.1.64 | LMKPPEFF_01506 | -